Purine metabolism in Zea mays (part 14 of 16)
Subsystem of v1 (niazchebuet/mazie_CH), a genome-scale metabolic model of Zea mays. It holds 298 reactions and 413 genes.
The model file names no subsystems; reactions are grouped by the subsystem or pathway that their identifiers have in BiGG, VMH, KEGG or MetaCyc, so a group may be only a fragment of its pathway.

- H2O + NAD + Xanthine -> H+ + NADH + Urate in the  Bundle sheath cytosol. xanthine NAD+ oxidoreductase, encoded by LOC100384368.
- Orthophosphate + Xanthosine <-> Alpha-D-Ribose 1-Phosphate + Xanthine in the  Bundle sheath cytosol. Xanthosine orthophosphate ribosyltransferase, encoded by LOC100276040.
- Orthophosphate + Adenosine <-> Adenine + Alpha-D-Ribose 1-Phosphate in the  Bundle sheath cytosol. Adenosine phosphate alpha-D-ribosyltransferase, no gene assigned.
- Diphosphate + 1-(5'-Phosphoribosyl)-5-Amino-4-Imidazolecarboxamide <-> 5-Phospho-Alpha-D-Ribose 1-Diphosphate + 5-Amino-4-Imidazolecarboxyamide in the  Bundle sheath cytosol. 1-(5'-Phosphoribosyl)-5-amino-4-imidazolecarboxamide pyrophosphate phosphoribosyltransferase, encoded by LOC100282568 or LOC100275070 or LOC100282568 or LOC542148 or LOC100282568 or LOC100281175 or LOC100275070 or LOC542148 or LOC100275070 or LOC100281175 or LOC542148 or LOC100281175.
- H2O + NAD + Hypoxanthine -> H+ + NADH + Xanthine in the  Bundle sheath cytosol. hypoxanthine NAD+ oxidoreductase, encoded by LOC100384368.
- H2O + AMP -> Ammonia + IMP in the  Mesophyll cytosol. AMP aminohydrolase, encoded by LOC100275036.
- H2O + ITP <-> Diphosphate + IMP in the  Mesophyll cytosol. Inosine 5'-triphosphate pyrophosphohydrolase, encoded by LOC100283993.
- H2O + IMP -> Orthophosphate + Inosine in the  Mesophyll cytosol. Inosine 5'-monophosphate phosphohydrolase, encoded by LOC100284704 or LOC100280755.
- H2O + AMP -> Orthophosphate + Adenosine in the  Bundle sheath plastid. Adenosine 5'-monophosphate phosphohydrolase, encoded by LOC100284704 or LOC100280755.
- ATP + Adenosine -> ADP + AMP in the  Bundle sheath plastid. ATP adenosine 5'-phosphotransferase, encoded by LOC103653801 or LOC103646212.
- H2O + Adenosine -> Ammonia + Inosine in the  Bundle sheath plastid. Adenosine aminohydrolase, encoded by LOC100194033 or GRMZM2G327099 or LOC100193265.
- Orthophosphate + Inosine -> Alpha-D-Ribose 1-Phosphate + Hypoxanthine in the  Bundle sheath plastid. inosine phosphate alpha-D-ribosyltransferase, no gene assigned.
- Diphosphate + IMP <-> 5-Phospho-Alpha-D-Ribose 1-Diphosphate + Hypoxanthine in the  Bundle sheath plastid. IMP diphosphate phospho-D-ribosyltransferase, encoded by LOC100281175.
- H2O + Gln + 5-Phospho-Alpha-D-Ribose 1-Diphosphate -> Diphosphate + Glt + 5-P-Beta-D-Ribosyl-Amine in the  Bundle sheath plastid. 5-phosphoribosylamine diphosphate phospho-alpha-D-ribosyltransferase (glutamate-amidating), encoded by LOC103635621.
- ATP + Gly + 5-P-Beta-D-Ribosyl-Amine -> Orthophosphate + ADP + 5-Phospho-Ribosyl-Glycineamide in the  Bundle sheath plastid. 5-Phospho-D-ribosylamine glycine ligase (ADP-forming), encoded by LOC100383422.
- 10-Formyl-Thf + 5-Phospho-Ribosyl-Glycineamide -> Tetrahydrofolate + 5-P-Ribosyl-N-Formylglycineamide in the  Bundle sheath plastid. 10-Formyltetrahydrofolate 5'-phosphoribosylglycinamide formyltransferase, encoded by LOC100286111 or LOC100282733 or LOC100286111 or LOC100272448 or LOC100282733 or LOC100272448.
- H2O + ATP + Gln + 5-P-Ribosyl-N-Formylglycineamide -> Orthophosphate + ADP + Glt + 2-(Formamido)-N1-(5'-Phosphoribosyl)Acetamidine in the  Bundle sheath plastid. 5'-Phosphoribosylformylglycinamide L-glutamine amido-ligase (ADP-forming), encoded by LOC100192064.
- ATP + 2-(Formamido)-N1-(5'-Phosphoribosyl)Acetamidine -> Orthophosphate + ADP + 5-Phosphoribosyl-5-Aminoimidazole in the  Bundle sheath plastid. 2-(Formamido)-N1-(5-phosphoribosyl)acetamidine cyclo-ligase (ADP-forming), encoded by LOC100502295 or GRMZM2G079477.
- CO2 + 5-Phosphoribosyl-5-Aminoimidazole -> 1-(5-Phospho-D-Ribosyl)-5-Amino-4-Imidazolecarboxylate in the  Bundle sheath plastid. 1-(5-phospho-D-ribosyl)-5-amino-4-imidazolecarboxylate carboxy-lyase, encoded by LOC100501865.
- ATP + L-Aspartate + 1-(5-Phospho-D-Ribosyl)-5-Amino-4-Imidazolecarboxylate -> Orthophosphate + ADP + 1-(5'-Phosphoribosyl)-5-Amino-4-(N-Succinocarboxamide)-Imidazole in the  Bundle sheath plastid. 1-(5-Phosphoribosyl)-5-amino-4-carboxyimidazole L-aspartate ligase (ADP-forming), encoded by GRMZM2G078894 or GRMZM2G117268 or LOC100282707 or GRMZM2G117268 or LOC100273882 or LOC100282707 or LOC100273882.
- 1-(5'-Phosphoribosyl)-5-Amino-4-(N-Succinocarboxamide)-Imidazole -> Fum + 1-(5'-Phosphoribosyl)-5-Amino-4-Imidazolecarboxamide in the  Bundle sheath plastid. 1-(5'-Phosphoribosyl)-5-amino-4-(N-succinocarboxamide)-imidazole AMP-lyase, encoded by LOC100193777.
- 10-Formyl-Thf + 1-(5'-Phosphoribosyl)-5-Amino-4-Imidazolecarboxamide -> Tetrahydrofolate + 1-(5'-Phosphoribosyl)-5-Formamido-4-Imidazolecarboxamide in the  Bundle sheath plastid. 10-Formyltetrahydrofolate 5'-phosphoribosyl-5-amino-4-imidazolecarboxamide formyltransferase, encoded by LOC103641146.
- 1-(5'-Phosphoribosyl)-5-Formamido-4-Imidazolecarboxamide -> H2O + IMP in the  Bundle sheath plastid. IMP 1,2-hydrolase (decyclizing), encoded by LOC103641146.
- H2O + IMP -> Orthophosphate + Inosine in the  Bundle sheath plastid. Inosine 5'-monophosphate phosphohydrolase, encoded by LOC100284704 or LOC100280755.
- H2O + NAD + IMP -> H+ + NADH + Xanthosine 5'-Phosphate in the  Bundle sheath plastid. IMP NAD+ oxidoreductase, encoded by NP_001147114 or LOC100281405 or GRMZM2G426688 or LOC100281405 or LOC100273720 or LOC100281405 or GRMZM2G121460 or LOC100281405 or LOC100279220 or LOC100281405 or GRMZM2G131118 or LOC100281405 or LOC100216607 or LOC100281405 or LOC100279329 or LOC100281405 or LOC103647023 or LOC100281405 or LOC100193070 or LOC100281405 or LOC100281677 or LOC100281405 or LOC103645485 or LOC100281405 or GRMZM2G481211 or LOC100281405 or LOC103644011 or LOC100281405 or LOC100501392 or GRMZM2G426688 or LOC100273720 or GRMZM2G426688 or GRMZM2G121460 or GRMZM2G426688 or LOC100279220 or GRMZM2G426688 or GRMZM2G131118 or GRMZM2G426688 or LOC100216607 or GRMZM2G426688 or LOC100279329 or GRMZM2G426688 or LOC103647023 or GRMZM2G426688 or LOC100193070 or GRMZM2G426688 or LOC100281677 or GRMZM2G426688 or LOC103645485 or GRMZM2G426688 or GRMZM2G481211 or GRMZM2G426688 or LOC103644011 or GRMZM2G426688 or LOC100501392 or LOC100273720 or GRMZM2G121460 or LOC100273720 or LOC100279220 or LOC100273720 or GRMZM2G131118 or LOC100273720 or LOC100216607 or LOC100273720 or LOC100279329 or LOC100273720 or LOC103647023 or LOC100273720 or LOC100193070 or LOC100273720 or LOC100281677 or LOC100273720 or LOC103645485 or LOC100273720 or GRMZM2G481211 or LOC100273720 or LOC103644011 or LOC100273720 or LOC100501392 or GRMZM2G121460 or LOC100279220 or GRMZM2G121460 or GRMZM2G131118 or GRMZM2G121460 or LOC100216607 or GRMZM2G121460 or LOC100279329 or GRMZM2G121460 or LOC103647023 or GRMZM2G121460 or LOC100193070 or GRMZM2G121460 or LOC100281677 or GRMZM2G121460 or LOC103645485 or GRMZM2G121460 or GRMZM2G481211 or GRMZM2G121460 or LOC103644011 or GRMZM2G121460 or LOC100501392 or LOC100279220 or GRMZM2G131118 or LOC100279220 or LOC100216607 or LOC100279220 or LOC100279329 or LOC100279220 or LOC103647023 or LOC100279220 or LOC100193070 or LOC100279220 or LOC100281677 or LOC100279220 or LOC103645485 or LOC100279220 or GRMZM2G481211 or LOC100279220 or LOC103644011 or LOC100279220 or LOC100501392 or GRMZM2G131118 or LOC100216607 or GRMZM2G131118 or LOC100279329 or GRMZM2G131118 or LOC103647023 or GRMZM2G131118 or LOC100193070 or GRMZM2G131118 or LOC100281677 or GRMZM2G131118 or LOC103645485 or GRMZM2G131118 or GRMZM2G481211 or GRMZM2G131118 or LOC103644011 or GRMZM2G131118 or LOC100501392 or LOC100216607 or LOC100279329 or LOC100216607 or LOC103647023 or LOC100216607 or LOC100193070 or LOC100216607 or LOC100281677 or LOC100216607 or LOC103645485 or LOC100216607 or GRMZM2G481211 or LOC100216607 or LOC103644011 or LOC100216607 or LOC100501392 or LOC100279329 or LOC103647023 or LOC100279329 or LOC100193070 or LOC100279329 or LOC100281677 or LOC100279329 or LOC103645485 or LOC100279329 or GRMZM2G481211 or LOC100279329 or LOC103644011 or LOC100279329 or LOC100501392 or LOC103647023 or LOC100193070 or LOC103647023 or LOC100281677 or LOC103647023 or LOC103645485 or LOC103647023 or GRMZM2G481211 or LOC103647023 or LOC103644011 or LOC103647023 or LOC100501392 or LOC100193070 or LOC100281677 or LOC100193070 or LOC103645485 or LOC100193070 or GRMZM2G481211 or LOC100193070 or LOC103644011 or LOC100193070 or LOC100501392 or LOC100281677 or LOC103645485 or LOC100281677 or GRMZM2G481211 or LOC100281677 or LOC103644011 or LOC100281677 or LOC100501392 or LOC103645485 or GRMZM2G481211 or LOC103645485 or LOC103644011 or LOC103645485 or LOC100501392 or GRMZM2G481211 or LOC103644011 or GRMZM2G481211 or LOC100501392 or LOC103644011 or LOC100501392.
- ATP + Ammonia + Xanthosine 5'-Phosphate -> Diphosphate + AMP + GMP in the  Bundle sheath plastid. Xanthosine-5'-phosphate ammonia ligase (AMP-forming), encoded by LOC100383569.
- H2O + ATP + Gln + Xanthosine 5'-Phosphate -> Diphosphate + AMP + Glt + GMP in the  Bundle sheath plastid. Xanthosine-5'-phosphate L-glutamine amido-ligase (AMP-forming), encoded by LOC100383569.
- H2O + Xanthosine 5'-Phosphate -> Orthophosphate + Xanthosine in the  Bundle sheath plastid. Xanthosine 5'-phosphate phosphohydrolase, encoded by LOC100284704 or LOC100280755.
- H2O + Xanthosine -> D-Ribose + Xanthine in the  Bundle sheath plastid. Xanthosine ribohydrolase, encoded by LOC100193643 or LOC100274097 or LOC100282231 or LOC100274097 or LOC542168 or LOC100282231 or LOC542168.
- Orthophosphate + Xanthosine <-> Alpha-D-Ribose 1-Phosphate + Xanthine in the  Bundle sheath plastid. Xanthosine orthophosphate ribosyltransferase, encoded by LOC100276040.
- GTP + L-Aspartate + IMP -> Orthophosphate + GDP + Adenylosucc in the  Bundle sheath plastid. IMP L-aspartate ligase (GDP-forming), encoded by LOC100193051.
- Adenylosucc -> AMP + Fum in the  Bundle sheath plastid. N6-(1,2-dicarboxyethyl)AMP AMP-lyase (fumarate-forming), encoded by LOC100193777.
- ATP + Carboxyl-Group + 1-(5'-Phosphoribosyl)-5-Amino-4-Imidazolecarboxamide -> Orthophosphate + ADP + 1-(5'-Phosphoribosyl)-5-Formamido-4-Imidazolecarboxamide in the  Bundle sheath plastid. 5-formaminoimidazole-4-carboxamide-1-beta-D-ribofuranosyl 5'-monophosphate synthetase, no gene assigned.
- H2O + NAD + Hypoxanthine -> H+ + NADH + Xanthine in the  Bundle sheath plastid. hypoxanthine NAD+ oxidoreductase, encoded by LOC100384368.
- AMP + H2O -> Orthophosphate + Adenosine in the  Bundle Sheath Peroxisome. Adenosine 5'-monophosphate phosphohydrolase, encoded by LOC100284704 or LOC100280755.
- H2O + Adenosine -> Ammonia + Inosine in the  Bundle Sheath Peroxisome. Adenosine aminohydrolase, encoded by LOC100194033 or GRMZM2G327099 or LOC100193265.
- H2O + Inosine -> D-Ribose + Hypoxanthine in the  Bundle Sheath Peroxisome. Inosine ribohydrolase, encoded by LOC100282231.
- H2O + NAD + Hypoxanthine -> H+ + NADH + Xanthine in the  Bundle Sheath Peroxisome. hypoxanthine NAD+ oxidoreductase, encoded by LOC100384368.
- H2O + NAD + Xanthine -> H+ + NADH + Urate in the  Bundle Sheath Peroxisome. xanthine NAD+ oxidoreductase, encoded by LOC100384368.
- Oxygen + H2O + Urate -> Hydrogen Peroxide + 5-Hydroxyisourate in the  Bundle Sheath Peroxisome. Urate oxygen oxidoreductase, encoded by LOC100274529.
- H2O + 5-Hydroxyisourate -> 5-Hydroxy-2-Oxo-4-Ureido-2,5-Dihydro-1H-Imidazole-5-Carboxylate in the  Bundle Sheath Peroxisome. 5-hydroxyisourate amidohydrolase, no gene assigned.
- 5-Hydroxy-2-Oxo-4-Ureido-2,5-Dihydro-1H-Imidazole-5-Carboxylate -> CO2 + (S)(+)-Allantoin in the  Bundle Sheath Peroxisome. 2-oxo-4-hydroxy-4-carboxy-5-ureidoimidazoline decarboxylase, no gene assigned.
- H2O + (S)(+)-Allantoin -> Allantoate in the  Bundle Sheath Peroxisome. (S)(+)-Allantoin amidohydrolase, encoded by LOC100274212.
- H2O + Allantoate -> Urea + (-)-Ureidoglycolate in the  Bundle Sheath Peroxisome. Allantoate amidinohydrolase, no gene assigned.
- H2O + Urea -> CO2 + 2 Ammonia in the  Bundle Sheath Peroxisome. Urea amidohydrolase, encoded by LOC100277946.
- (-)-Ureidoglycolate <-> Glyox + Urea in the  Bundle Sheath Peroxisome. (S)-ureidoglycolate urea-lyase (glyoxylate-forming), no gene assigned.
- H2O + Allantoate -> CO2 + Ammonia + (S)-Ureidoglycine in the  Bundle Sheath Peroxisome. allantoate amidinohydrolase (decarboxylating), no gene assigned.
- H2O + (S)-Ureidoglycine -> Ammonia + (-)-Ureidoglycolate in the  Bundle Sheath Peroxisome. Ureidoglycine aminohydrolase, no gene assigned.
- Oxygen + H2O + Xanthine -> Hydrogen Peroxide + Urate in the  Bundle Sheath Peroxisome. Xanthine oxygen oxidoreductase, encoded by LOC100384368.
- Orthophosphate + Xanthosine <-> Xanthine + Alpha-D-Ribose 1-Phosphate in the  Bundle Sheath Peroxisome. Xanthosine orthophosphate ribosyltransferase, encoded by LOC100276040.
- Oxygen + H2O + Hypoxanthine -> Hydrogen Peroxide + Xanthine in the  Bundle Sheath Peroxisome. Hypoxanthine oxygen oxidoreductase, encoded by LOC100384368.
- Orthophosphate + Inosine -> Hypoxanthine + Alpha-D-Ribose 1-Phosphate in the  Bundle Sheath Peroxisome. inosine phosphate alpha-D-ribosyltransferase, no gene assigned.
- H2O + AMP -> Orthophosphate + Adenosine in the  Mesophyll cytosol. Adenosine 5'-monophosphate phosphohydrolase, encoded by LOC100284704 or LOC100280755.
- H2O + Adenosine -> D-Ribose + Adenine in the  Mesophyll cytosol. Adenosine ribohydrolase, encoded by LOC100383621 or LOC100274097 or LOC100383621 or LOC100282231 or LOC100383621 or LOC542168 or LOC100274097 or LOC100282231 or LOC100274097 or LOC542168 or LOC100282231 or LOC542168.
- Adenine + 5-Phospho-Alpha-D-Ribose 1-Diphosphate -> Diphosphate + AMP in the  Mesophyll cytosol. AMP diphosphate phospho-D-ribosyltransferase, encoded by LOC100282568 or LOC100275070 or LOC542148 or LOC100281175 or LOC100284489 or LOC100283282 or LOC100285146.
- Orthophosphate + Adenosine <-> Adenine + Alpha-D-Ribose 1-Phosphate in the  Mesophyll cytosol. Adenosine phosphate alpha-D-ribosyltransferase, no gene assigned.
- Orthophosphate + Xanthosine <-> Alpha-D-Ribose 1-Phosphate + Xanthine in the  Mesophyll cytosol. Xanthosine orthophosphate ribosyltransferase, encoded by LOC100276040.
- H2O + AMP -> Orthophosphate + Adenosine in the  Mesophyll plastid. Adenosine 5'-monophosphate phosphohydrolase, encoded by LOC100284704 or LOC100280755.
- ATP + Adenosine -> ADP + AMP in the  Mesophyll plastid. ATP adenosine 5'-phosphotransferase, encoded by LOC103653801 or LOC103646212.
- H2O + Adenosine -> Adenine + D-Ribose in the  Mesophyll plastid. Adenosine ribohydrolase, encoded by LOC100383621 or LOC100274097 or LOC100383621 or LOC100282231 or LOC100383621 or LOC542168 or LOC100274097 or LOC100282231 or LOC100274097 or LOC542168 or LOC100282231 or LOC542168.
- 5-Phospho-Alpha-D-Ribose 1-Diphosphate + Adenine -> Diphosphate + AMP in the  Mesophyll plastid. AMP diphosphate phospho-D-ribosyltransferase, encoded by LOC100282568 or LOC100275070 or LOC542148 or LOC100281175 or LOC100284489 or LOC100283282 or LOC100285146.
- H2O + Adenosine -> Ammonia + Inosine in the  Mesophyll plastid. Adenosine aminohydrolase, encoded by LOC100194033 or GRMZM2G327099 or LOC100193265.
- Orthophosphate + Inosine -> Alpha-D-Ribose 1-Phosphate + Hypoxanthine in the  Mesophyll plastid. inosine phosphate alpha-D-ribosyltransferase, no gene assigned.
- H2O + NAD + Hypoxanthine -> NADH + H+ + Xanthine in the  Mesophyll plastid. hypoxanthine NAD+ oxidoreductase, encoded by LOC100384368.
- Orthophosphate + Xanthosine <-> Alpha-D-Ribose 1-Phosphate + Xanthine in the  Mesophyll plastid. Xanthosine orthophosphate ribosyltransferase, encoded by LOC100276040.
- H2O + P1,P3-Bis(5'-Adenosyl) Triphosphate -> ADP + AMP in the  Bundle sheath cytosol. P1,P3-bis(5'-adenosyl)-triphosphate adenylohydrolase, encoded by LOC100279797.
- H2O + P1,P3-Bis(5'-Adenosyl) Triphosphate -> ADP + AMP in the  Bundle sheath mitochondria. P1,P3-bis(5'-adenosyl)-triphosphate adenylohydrolase, encoded by LOC100279797.
- H2O + P1,P3-Bis(5'-Adenosyl) Triphosphate -> ADP + AMP in the  Bundle sheath plastid. P1,P3-bis(5'-adenosyl)-triphosphate adenylohydrolase, encoded by LOC100279797.
- H2O + P1,P3-Bis(5'-Adenosyl) Triphosphate -> ADP + AMP in the  Bundle sheath plasma membrane. P1,P3-bis(5'-adenosyl)-triphosphate adenylohydrolase, encoded by LOC100279797.
- H2O + P1,P3-Bis(5'-Adenosyl) Triphosphate -> AMP + ADP in the  Bundle Sheath Peroxisome. P1,P3-bis(5'-adenosyl)-triphosphate adenylohydrolase, encoded by LOC100279797.
- H2O + P1,P3-Bis(5'-Adenosyl) Triphosphate -> ADP + AMP in the  Mesophyll cytosol. P1,P3-bis(5'-adenosyl)-triphosphate adenylohydrolase, encoded by LOC100279797.
- H2O + P1,P3-Bis(5'-Adenosyl) Triphosphate -> AMP + ADP in the  Mesophyll mitochondria. P1,P3-bis(5'-adenosyl)-triphosphate adenylohydrolase, encoded by LOC100279797.
- H2O + P1,P3-Bis(5'-Adenosyl) Triphosphate -> ADP + AMP in the  Mesophyll plastid. P1,P3-bis(5'-adenosyl)-triphosphate adenylohydrolase, encoded by LOC100279797.
- H2O + P1,P3-Bis(5'-Adenosyl) Triphosphate -> ADP + AMP in the  Mesophyll plasma membrane. P1,P3-bis(5'-adenosyl)-triphosphate adenylohydrolase, encoded by LOC100279797.
- H2O + GDP -> Orthophosphate + GMP in the  Mesophyll cytosol. GDP phosphohydrolase, encoded by LOC103634608.
- ATP + GMP <-> ADP + GDP in the  Mesophyll cytosol. ATP GMP phosphotransferase, encoded by LOC100284281.
- ATP + GDP -> ADP + GTP in the  Bundle sheath plastid. ATP GDP phosphotransferase, encoded by LOC100285401 or GRMZM2G050994 or LOC100285401 or GRMZM2G163679 or LOC100285401 or GRMZM2G023191 or LOC100285401 or GRMZM2G142967 or LOC100285401 or GRMZM2G029926 or LOC100285401 or GRMZM2G179854 or LOC100285401 or GRMZM2G097084 or LOC100285401 or GRMZM2G165083 or LOC100285401 or LOC100283790 or LOC100285401 or LOC103642518 or LOC100285401 or LOC100283650 or LOC100285401 or ndk1 or LOC100285401 or LOC100283855 or LOC100285401 or LOC100282166 or LOC100285401 or LOC103648617 or LOC100285401 or GRMZM2G001524 or LOC100285401 or GRMZM2G178576 or GRMZM2G050994 or GRMZM2G163679 or GRMZM2G050994 or GRMZM2G023191 or GRMZM2G050994 or GRMZM2G142967 or GRMZM2G050994 or GRMZM2G029926 or GRMZM2G050994 or GRMZM2G179854 or GRMZM2G050994 or GRMZM2G097084 or GRMZM2G050994 or GRMZM2G165083 or GRMZM2G050994 or LOC100283790 or GRMZM2G050994 or LOC103642518 or GRMZM2G050994 or LOC100283650 or GRMZM2G050994 or ndk1 or GRMZM2G050994 or LOC100283855 or GRMZM2G050994 or LOC100282166 or GRMZM2G050994 or LOC103648617 or GRMZM2G050994 or GRMZM2G001524 or GRMZM2G050994 or GRMZM2G178576 or GRMZM2G163679 or GRMZM2G023191 or GRMZM2G163679 or GRMZM2G142967 or GRMZM2G163679 or GRMZM2G029926 or GRMZM2G163679 or GRMZM2G179854 or GRMZM2G163679 or GRMZM2G097084 or GRMZM2G163679 or GRMZM2G165083 or GRMZM2G163679 or LOC100283790 or GRMZM2G163679 or LOC103642518 or GRMZM2G163679 or LOC100283650 or GRMZM2G163679 or ndk1 or GRMZM2G163679 or LOC100283855 or GRMZM2G163679 or LOC100282166 or GRMZM2G163679 or LOC103648617 or GRMZM2G163679 or GRMZM2G001524 or GRMZM2G163679 or GRMZM2G178576 or GRMZM2G023191 or GRMZM2G142967 or GRMZM2G023191 or GRMZM2G029926 or GRMZM2G023191 or GRMZM2G179854 or GRMZM2G023191 or GRMZM2G097084 or GRMZM2G023191 or GRMZM2G165083 or GRMZM2G023191 or LOC100283790 or GRMZM2G023191 or LOC103642518 or GRMZM2G023191 or LOC100283650 or GRMZM2G023191 or ndk1 or GRMZM2G023191 or LOC100283855 or GRMZM2G023191 or LOC100282166 or GRMZM2G023191 or LOC103648617 or GRMZM2G023191 or GRMZM2G001524 or GRMZM2G023191 or GRMZM2G178576 or GRMZM2G142967 or GRMZM2G029926 or GRMZM2G142967 or GRMZM2G179854 or GRMZM2G142967 or GRMZM2G097084 or GRMZM2G142967 or GRMZM2G165083 or GRMZM2G142967 or LOC100283790 or GRMZM2G142967 or LOC103642518 or GRMZM2G142967 or LOC100283650 or GRMZM2G142967 or ndk1 or GRMZM2G142967 or LOC100283855 or GRMZM2G142967 or LOC100282166 or GRMZM2G142967 or LOC103648617 or GRMZM2G142967 or GRMZM2G001524 or GRMZM2G142967 or GRMZM2G178576 or GRMZM2G029926 or GRMZM2G179854 or GRMZM2G029926 or GRMZM2G097084 or GRMZM2G029926 or GRMZM2G165083 or GRMZM2G029926 or LOC100283790 or GRMZM2G029926 or LOC103642518 or GRMZM2G029926 or LOC100283650 or GRMZM2G029926 or ndk1 or GRMZM2G029926 or LOC100283855 or GRMZM2G029926 or LOC100282166 or GRMZM2G029926 or LOC103648617 or GRMZM2G029926 or GRMZM2G001524 or GRMZM2G029926 or GRMZM2G178576 or GRMZM2G179854 or GRMZM2G097084 or GRMZM2G179854 or GRMZM2G165083 or GRMZM2G179854 or LOC100283790 or GRMZM2G179854 or LOC103642518 or GRMZM2G179854 or LOC100283650 or GRMZM2G179854 or ndk1 or GRMZM2G179854 or LOC100283855 or GRMZM2G179854 or LOC100282166 or GRMZM2G179854 or LOC103648617 or GRMZM2G179854 or GRMZM2G001524 or GRMZM2G179854 or GRMZM2G178576 or GRMZM2G097084 or GRMZM2G165083 or GRMZM2G097084 or LOC100283790 or GRMZM2G097084 or LOC103642518 or GRMZM2G097084 or LOC100283650 or GRMZM2G097084 or ndk1 or GRMZM2G097084 or LOC100283855 or GRMZM2G097084 or LOC100282166 or GRMZM2G097084 or LOC103648617 or GRMZM2G097084 or GRMZM2G001524 or GRMZM2G097084 or GRMZM2G178576 or GRMZM2G165083 or LOC100283790 or GRMZM2G165083 or LOC103642518 or GRMZM2G165083 or LOC100283650 or GRMZM2G165083 or ndk1 or GRMZM2G165083 or LOC100283855 or GRMZM2G165083 or LOC100282166 or GRMZM2G165083 or LOC103648617 or GRMZM2G165083 or GRMZM2G001524 or GRMZM2G165083 or GRMZM2G178576 or LOC100283790 or LOC103642518 or LOC100283790 or LOC100283650 or LOC100283790 or ndk1 or LOC100283790 or LOC100283855 or LOC100283790 or LOC100282166 or LOC100283790 or LOC103648617 or LOC100283790 or GRMZM2G001524 or LOC100283790 or GRMZM2G178576 or LOC103642518 or LOC100283650 or LOC103642518 or ndk1 or LOC103642518 or LOC100283855 or LOC103642518 or LOC100282166 or LOC103642518 or LOC103648617 or LOC103642518 or GRMZM2G001524 or LOC103642518 or GRMZM2G178576 or LOC100283650 or ndk1 or LOC100283650 or LOC100283855 or LOC100283650 or LOC100282166 or LOC100283650 or LOC103648617 or LOC100283650 or GRMZM2G001524 or LOC100283650 or GRMZM2G178576 or ndk1 or LOC100283855 or ndk1 or LOC100282166 or ndk1 or LOC103648617 or ndk1 or GRMZM2G001524 or ndk1 or GRMZM2G178576 or LOC100283855 or LOC100282166 or LOC100283855 or LOC103648617 or LOC100283855 or GRMZM2G001524 or LOC100283855 or GRMZM2G178576 or LOC100282166 or LOC103648617 or LOC100282166 or GRMZM2G001524 or LOC100282166 or GRMZM2G178576 or LOC103648617 or GRMZM2G001524 or LOC103648617 or GRMZM2G178576 or GRMZM2G001524 or GRMZM2G178576 or LOC100283790.
- ATP + GDP -> ADP + GTP in the  Mesophyll cytosol. ATP GDP phosphotransferase, encoded by LOC100285401 or GRMZM2G050994 or LOC100285401 or GRMZM2G163679 or LOC100285401 or GRMZM2G023191 or LOC100285401 or GRMZM2G142967 or LOC100285401 or GRMZM2G029926 or LOC100285401 or GRMZM2G179854 or LOC100285401 or GRMZM2G097084 or LOC100285401 or GRMZM2G165083 or LOC100285401 or LOC100283790 or LOC100285401 or LOC103642518 or LOC100285401 or LOC100283650 or LOC100285401 or ndk1 or LOC100285401 or LOC100283855 or LOC100285401 or LOC100282166 or LOC100285401 or LOC103648617 or LOC100285401 or GRMZM2G001524 or LOC100285401 or GRMZM2G178576 or GRMZM2G050994 or GRMZM2G163679 or GRMZM2G050994 or GRMZM2G023191 or GRMZM2G050994 or GRMZM2G142967 or GRMZM2G050994 or GRMZM2G029926 or GRMZM2G050994 or GRMZM2G179854 or GRMZM2G050994 or GRMZM2G097084 or GRMZM2G050994 or GRMZM2G165083 or GRMZM2G050994 or LOC100283790 or GRMZM2G050994 or LOC103642518 or GRMZM2G050994 or LOC100283650 or GRMZM2G050994 or ndk1 or GRMZM2G050994 or LOC100283855 or GRMZM2G050994 or LOC100282166 or GRMZM2G050994 or LOC103648617 or GRMZM2G050994 or GRMZM2G001524 or GRMZM2G050994 or GRMZM2G178576 or GRMZM2G163679 or GRMZM2G023191 or GRMZM2G163679 or GRMZM2G142967 or GRMZM2G163679 or GRMZM2G029926 or GRMZM2G163679 or GRMZM2G179854 or GRMZM2G163679 or GRMZM2G097084 or GRMZM2G163679 or GRMZM2G165083 or GRMZM2G163679 or LOC100283790 or GRMZM2G163679 or LOC103642518 or GRMZM2G163679 or LOC100283650 or GRMZM2G163679 or ndk1 or GRMZM2G163679 or LOC100283855 or GRMZM2G163679 or LOC100282166 or GRMZM2G163679 or LOC103648617 or GRMZM2G163679 or GRMZM2G001524 or GRMZM2G163679 or GRMZM2G178576 or GRMZM2G023191 or GRMZM2G142967 or GRMZM2G023191 or GRMZM2G029926 or GRMZM2G023191 or GRMZM2G179854 or GRMZM2G023191 or GRMZM2G097084 or GRMZM2G023191 or GRMZM2G165083 or GRMZM2G023191 or LOC100283790 or GRMZM2G023191 or LOC103642518 or GRMZM2G023191 or LOC100283650 or GRMZM2G023191 or ndk1 or GRMZM2G023191 or LOC100283855 or GRMZM2G023191 or LOC100282166 or GRMZM2G023191 or LOC103648617 or GRMZM2G023191 or GRMZM2G001524 or GRMZM2G023191 or GRMZM2G178576 or GRMZM2G142967 or GRMZM2G029926 or GRMZM2G142967 or GRMZM2G179854 or GRMZM2G142967 or GRMZM2G097084 or GRMZM2G142967 or GRMZM2G165083 or GRMZM2G142967 or LOC100283790 or GRMZM2G142967 or LOC103642518 or GRMZM2G142967 or LOC100283650 or GRMZM2G142967 or ndk1 or GRMZM2G142967 or LOC100283855 or GRMZM2G142967 or LOC100282166 or GRMZM2G142967 or LOC103648617 or GRMZM2G142967 or GRMZM2G001524 or GRMZM2G142967 or GRMZM2G178576 or GRMZM2G029926 or GRMZM2G179854 or GRMZM2G029926 or GRMZM2G097084 or GRMZM2G029926 or GRMZM2G165083 or GRMZM2G029926 or LOC100283790 or GRMZM2G029926 or LOC103642518 or GRMZM2G029926 or LOC100283650 or GRMZM2G029926 or ndk1 or GRMZM2G029926 or LOC100283855 or GRMZM2G029926 or LOC100282166 or GRMZM2G029926 or LOC103648617 or GRMZM2G029926 or GRMZM2G001524 or GRMZM2G029926 or GRMZM2G178576 or GRMZM2G179854 or GRMZM2G097084 or GRMZM2G179854 or GRMZM2G165083 or GRMZM2G179854 or LOC100283790 or GRMZM2G179854 or LOC103642518 or GRMZM2G179854 or LOC100283650 or GRMZM2G179854 or ndk1 or GRMZM2G179854 or LOC100283855 or GRMZM2G179854 or LOC100282166 or GRMZM2G179854 or LOC103648617 or GRMZM2G179854 or GRMZM2G001524 or GRMZM2G179854 or GRMZM2G178576 or GRMZM2G097084 or GRMZM2G165083 or GRMZM2G097084 or LOC100283790 or GRMZM2G097084 or LOC103642518 or GRMZM2G097084 or LOC100283650 or GRMZM2G097084 or ndk1 or GRMZM2G097084 or LOC100283855 or GRMZM2G097084 or LOC100282166 or GRMZM2G097084 or LOC103648617 or GRMZM2G097084 or GRMZM2G001524 or GRMZM2G097084 or GRMZM2G178576 or GRMZM2G165083 or LOC100283790 or GRMZM2G165083 or LOC103642518 or GRMZM2G165083 or LOC100283650 or GRMZM2G165083 or ndk1 or GRMZM2G165083 or LOC100283855 or GRMZM2G165083 or LOC100282166 or GRMZM2G165083 or LOC103648617 or GRMZM2G165083 or GRMZM2G001524 or GRMZM2G165083 or GRMZM2G178576 or LOC100283790 or LOC103642518 or LOC100283790 or LOC100283650 or LOC100283790 or ndk1 or LOC100283790 or LOC100283855 or LOC100283790 or LOC100282166 or LOC100283790 or LOC103648617 or LOC100283790 or GRMZM2G001524 or LOC100283790 or GRMZM2G178576 or LOC103642518 or LOC100283650 or LOC103642518 or ndk1 or LOC103642518 or LOC100283855 or LOC103642518 or LOC100282166 or LOC103642518 or LOC103648617 or LOC103642518 or GRMZM2G001524 or LOC103642518 or GRMZM2G178576 or LOC100283650 or ndk1 or LOC100283650 or LOC100283855 or LOC100283650 or LOC100282166 or LOC100283650 or LOC103648617 or LOC100283650 or GRMZM2G001524 or LOC100283650 or GRMZM2G178576 or ndk1 or LOC100283855 or ndk1 or LOC100282166 or ndk1 or LOC103648617 or ndk1 or GRMZM2G001524 or ndk1 or GRMZM2G178576 or LOC100283855 or LOC100282166 or LOC100283855 or LOC103648617 or LOC100283855 or GRMZM2G001524 or LOC100283855 or GRMZM2G178576 or LOC100282166 or LOC103648617 or LOC100282166 or GRMZM2G001524 or LOC100282166 or GRMZM2G178576 or LOC103648617 or GRMZM2G001524 or LOC103648617 or GRMZM2G178576 or GRMZM2G001524 or GRMZM2G178576 or LOC100283790.
- ATP + GDP -> ADP + GTP in the  Mesophyll plastid. ATP GDP phosphotransferase, encoded by LOC100285401 or GRMZM2G050994 or LOC100285401 or GRMZM2G163679 or LOC100285401 or GRMZM2G023191 or LOC100285401 or GRMZM2G142967 or LOC100285401 or GRMZM2G029926 or LOC100285401 or GRMZM2G179854 or LOC100285401 or GRMZM2G097084 or LOC100285401 or GRMZM2G165083 or LOC100285401 or LOC100283790 or LOC100285401 or LOC103642518 or LOC100285401 or LOC100283650 or LOC100285401 or ndk1 or LOC100285401 or LOC100283855 or LOC100285401 or LOC100282166 or LOC100285401 or LOC103648617 or LOC100285401 or GRMZM2G001524 or LOC100285401 or GRMZM2G178576 or GRMZM2G050994 or GRMZM2G163679 or GRMZM2G050994 or GRMZM2G023191 or GRMZM2G050994 or GRMZM2G142967 or GRMZM2G050994 or GRMZM2G029926 or GRMZM2G050994 or GRMZM2G179854 or GRMZM2G050994 or GRMZM2G097084 or GRMZM2G050994 or GRMZM2G165083 or GRMZM2G050994 or LOC100283790 or GRMZM2G050994 or LOC103642518 or GRMZM2G050994 or LOC100283650 or GRMZM2G050994 or ndk1 or GRMZM2G050994 or LOC100283855 or GRMZM2G050994 or LOC100282166 or GRMZM2G050994 or LOC103648617 or GRMZM2G050994 or GRMZM2G001524 or GRMZM2G050994 or GRMZM2G178576 or GRMZM2G163679 or GRMZM2G023191 or GRMZM2G163679 or GRMZM2G142967 or GRMZM2G163679 or GRMZM2G029926 or GRMZM2G163679 or GRMZM2G179854 or GRMZM2G163679 or GRMZM2G097084 or GRMZM2G163679 or GRMZM2G165083 or GRMZM2G163679 or LOC100283790 or GRMZM2G163679 or LOC103642518 or GRMZM2G163679 or LOC100283650 or GRMZM2G163679 or ndk1 or GRMZM2G163679 or LOC100283855 or GRMZM2G163679 or LOC100282166 or GRMZM2G163679 or LOC103648617 or GRMZM2G163679 or GRMZM2G001524 or GRMZM2G163679 or GRMZM2G178576 or GRMZM2G023191 or GRMZM2G142967 or GRMZM2G023191 or GRMZM2G029926 or GRMZM2G023191 or GRMZM2G179854 or GRMZM2G023191 or GRMZM2G097084 or GRMZM2G023191 or GRMZM2G165083 or GRMZM2G023191 or LOC100283790 or GRMZM2G023191 or LOC103642518 or GRMZM2G023191 or LOC100283650 or GRMZM2G023191 or ndk1 or GRMZM2G023191 or LOC100283855 or GRMZM2G023191 or LOC100282166 or GRMZM2G023191 or LOC103648617 or GRMZM2G023191 or GRMZM2G001524 or GRMZM2G023191 or GRMZM2G178576 or GRMZM2G142967 or GRMZM2G029926 or GRMZM2G142967 or GRMZM2G179854 or GRMZM2G142967 or GRMZM2G097084 or GRMZM2G142967 or GRMZM2G165083 or GRMZM2G142967 or LOC100283790 or GRMZM2G142967 or LOC103642518 or GRMZM2G142967 or LOC100283650 or GRMZM2G142967 or ndk1 or GRMZM2G142967 or LOC100283855 or GRMZM2G142967 or LOC100282166 or GRMZM2G142967 or LOC103648617 or GRMZM2G142967 or GRMZM2G001524 or GRMZM2G142967 or GRMZM2G178576 or GRMZM2G029926 or GRMZM2G179854 or GRMZM2G029926 or GRMZM2G097084 or GRMZM2G029926 or GRMZM2G165083 or GRMZM2G029926 or LOC100283790 or GRMZM2G029926 or LOC103642518 or GRMZM2G029926 or LOC100283650 or GRMZM2G029926 or ndk1 or GRMZM2G029926 or LOC100283855 or GRMZM2G029926 or LOC100282166 or GRMZM2G029926 or LOC103648617 or GRMZM2G029926 or GRMZM2G001524 or GRMZM2G029926 or GRMZM2G178576 or GRMZM2G179854 or GRMZM2G097084 or GRMZM2G179854 or GRMZM2G165083 or GRMZM2G179854 or LOC100283790 or GRMZM2G179854 or LOC103642518 or GRMZM2G179854 or LOC100283650 or GRMZM2G179854 or ndk1 or GRMZM2G179854 or LOC100283855 or GRMZM2G179854 or LOC100282166 or GRMZM2G179854 or LOC103648617 or GRMZM2G179854 or GRMZM2G001524 or GRMZM2G179854 or GRMZM2G178576 or GRMZM2G097084 or GRMZM2G165083 or GRMZM2G097084 or LOC100283790 or GRMZM2G097084 or LOC103642518 or GRMZM2G097084 or LOC100283650 or GRMZM2G097084 or ndk1 or GRMZM2G097084 or LOC100283855 or GRMZM2G097084 or LOC100282166 or GRMZM2G097084 or LOC103648617 or GRMZM2G097084 or GRMZM2G001524 or GRMZM2G097084 or GRMZM2G178576 or GRMZM2G165083 or LOC100283790 or GRMZM2G165083 or LOC103642518 or GRMZM2G165083 or LOC100283650 or GRMZM2G165083 or ndk1 or GRMZM2G165083 or LOC100283855 or GRMZM2G165083 or LOC100282166 or GRMZM2G165083 or LOC103648617 or GRMZM2G165083 or GRMZM2G001524 or GRMZM2G165083 or GRMZM2G178576 or LOC100283790 or LOC103642518 or LOC100283790 or LOC100283650 or LOC100283790 or ndk1 or LOC100283790 or LOC100283855 or LOC100283790 or LOC100282166 or LOC100283790 or LOC103648617 or LOC100283790 or GRMZM2G001524 or LOC100283790 or GRMZM2G178576 or LOC103642518 or LOC100283650 or LOC103642518 or ndk1 or LOC103642518 or LOC100283855 or LOC103642518 or LOC100282166 or LOC103642518 or LOC103648617 or LOC103642518 or GRMZM2G001524 or LOC103642518 or GRMZM2G178576 or LOC100283650 or ndk1 or LOC100283650 or LOC100283855 or LOC100283650 or LOC100282166 or LOC100283650 or LOC103648617 or LOC100283650 or GRMZM2G001524 or LOC100283650 or GRMZM2G178576 or ndk1 or LOC100283855 or ndk1 or LOC100282166 or ndk1 or LOC103648617 or ndk1 or GRMZM2G001524 or ndk1 or GRMZM2G178576 or LOC100283855 or LOC100282166 or LOC100283855 or LOC103648617 or LOC100283855 or GRMZM2G001524 or LOC100283855 or GRMZM2G178576 or LOC100282166 or LOC103648617 or LOC100282166 or GRMZM2G001524 or LOC100282166 or GRMZM2G178576 or LOC103648617 or GRMZM2G001524 or LOC103648617 or GRMZM2G178576 or GRMZM2G001524 or GRMZM2G178576 or LOC100283790.
- H2O + GTP <-> Orthophosphate + GDP in the  Mesophyll cytosol. GTP phosphohydrolase, no gene assigned.
- H2O + GTP <-> Orthophosphate + GDP in the  Mesophyll mitochondria. GTP phosphohydrolase, no gene assigned.
- H2O + GTP <-> Orthophosphate + GDP in the  Mesophyll plastid. GTP phosphohydrolase, no gene assigned.
- H2O + GTP <-> Orthophosphate + GDP in the  Mesophyll plasma membrane. GTP phosphohydrolase, no gene assigned.
- H2O + GTP -> Diphosphate + GMP in the  Bundle sheath cytosol. GTP diphosphohydrolase (diphosphate-forming)|Guanosine 5'-triphosphate pyrophosphohydrolase, encoded by LOC100283993.
- H2O + GTP -> Diphosphate + GMP in the  Bundle sheath mitochondria. GTP diphosphohydrolase (diphosphate-forming)|Guanosine 5'-triphosphate pyrophosphohydrolase, encoded by LOC100283993.
- H2O + GTP -> Diphosphate + GMP in the  Bundle sheath plastid. GTP diphosphohydrolase (diphosphate-forming)|Guanosine 5'-triphosphate pyrophosphohydrolase, encoded by LOC100283993.
- H2O + GTP -> Diphosphate + GMP in the  Bundle sheath plasma membrane. GTP diphosphohydrolase (diphosphate-forming)|Guanosine 5'-triphosphate pyrophosphohydrolase, encoded by LOC100283993.
- H2O + GTP -> Diphosphate + GMP in the  Bundle Sheath Peroxisome. GTP diphosphohydrolase (diphosphate-forming)|Guanosine 5'-triphosphate pyrophosphohydrolase, encoded by LOC100283993.
- H2O + GTP -> Diphosphate + GMP in the  Mesophyll mitochondria. GTP diphosphohydrolase (diphosphate-forming)|Guanosine 5'-triphosphate pyrophosphohydrolase, encoded by LOC100283993.
- H2O + GTP -> Diphosphate + GMP in the  Mesophyll plastid. GTP diphosphohydrolase (diphosphate-forming)|Guanosine 5'-triphosphate pyrophosphohydrolase, encoded by LOC100283993.
- H2O + GTP -> Diphosphate + GMP in the  Mesophyll plasma membrane. GTP diphosphohydrolase (diphosphate-forming)|Guanosine 5'-triphosphate pyrophosphohydrolase, encoded by LOC100283993.
- Pyruvate + GTP <-> GDP + Phospho-Enol-Pyruvate in the  Bundle sheath cytosol. GTP pyruvate 2-O-phosphotransferase, encoded by LOC606466 or LOC542177 or LOC606466 or LOC100282820 or LOC606466 or LOC100283899 or LOC606466 or LOC100283452 or LOC542177 or LOC100282820 or LOC542177 or LOC100283899 or LOC542177 or LOC100283452 or LOC100282820 or LOC100283899 or LOC100282820 or LOC100283452 or LOC100283899 or LOC100283452.
- Pyruvate + dATP <-> Phospho-Enol-Pyruvate + Dadp in the  Bundle sheath cytosol. dATP pyruvate 2-O-phosphotransferase, encoded by LOC606466 or LOC542177 or LOC606466 or LOC100282820 or LOC606466 or LOC100283899 or LOC606466 or LOC100283452 or LOC542177 or LOC100282820 or LOC542177 or LOC100283899 or LOC542177 or LOC100283452 or LOC100282820 or LOC100283899 or LOC100282820 or LOC100283452 or LOC100283899 or LOC100283452.
- Phospho-Enol-Pyruvate + GDP -> Pyruvate + GTP in the  Bundle sheath plastid. GTP pyruvate 2-O-phosphotransferase, encoded by LOC606466 or LOC542177 or LOC606466 or LOC100282820 or LOC606466 or LOC100283899 or LOC606466 or LOC100283452 or LOC542177 or LOC100282820 or LOC542177 or LOC100283899 or LOC542177 or LOC100283452 or LOC100282820 or LOC100283899 or LOC100282820 or LOC100283452 or LOC100283899 or LOC100283452.
- Phospho-Enol-Pyruvate + GDP -> Pyruvate + GTP in the  Mesophyll plastid. GTP pyruvate 2-O-phosphotransferase, encoded by LOC606466 or LOC542177 or LOC606466 or LOC100282820 or LOC606466 or LOC100283899 or LOC606466 or LOC100283452 or LOC542177 or LOC100282820 or LOC542177 or LOC100283899 or LOC542177 or LOC100283452 or LOC100282820 or LOC100283899 or LOC100282820 or LOC100283452 or LOC100283899 or LOC100283452.
- ATP + Sulfate <-> Diphosphate + Adenylyl Sulfate in the  Bundle sheath plastid. ATP sulfate adenylyltransferase, encoded by LOC103643994.
- ATP + Adenylyl Sulfate -> 3'-Phosphoadenylyl Sulfate + ADP in the  Bundle sheath plastid. ATP adenylylsulfate 3'-phosphotransferase, encoded by GRMZM2G178628 or LOC100276991 or GRMZM2G061234 or LOC100276991 or LOC100217102 or GRMZM2G061234 or LOC100217102.
- H2O + ITP -> Orthophosphate + IDP in the  Bundle sheath mitochondria. ITP phosphohydrolase, encoded by LOC103634608.